AGORA2 Sarcina nov ERR171270, a genome-scale metabolic model of Sarcina nov ERR171270: subsystems with one or two reactions

Aminobenzoate degradation
1. 4-Nitrophenyl phosphate phosphohydrolase, EC 3.1.3.1, 3.1.3.2, 3.1.3.41
   4-nitrophenyl phosphate(2-) + H2O -> H+ + phosphate + 4-Hydroxynitrobenzene, p-Nitrophenol  (cytosol)
   Genes: ERR171270.contigs.RAST.CDS.1432 or ERR171270.contigs.RAST.CDS.1477

Biotin metabolism
1. biotin-carboxyl-carrier-protein:carbon-dioxide ligase (ADP-forming)
   Holocarboxylase (biotin covalent bound to Lys residue of apoC) + ATP + Bicarbonate -> ADP + Carboxybiotin-carboxyl-carrier protein + H+ + phosphate  (cytosol)
   Genes: unknown gene and ERR171270.contigs.RAST.CDS.1763 and ERR171270.contigs.RAST.CDS.2749 and ERR171270.contigs.RAST.CDS.1761

Sulfur metabolism
1. Sulfite reductase (ferredoxin), EC 1.8.7.1
   3 Oxidized ferredoxin + 3 H2O + Hydrogen sulfide <-> 3 Reduced ferredoxin + 2 H+ + Sulfite  (cytosol)
   Genes: ERR171270.contigs.RAST.CDS.1376
2. Thioredoxin reductase (EC 1.8.1.9)
   H+ + NADPH + Oxidized thioredoxin <-> NADP+ + Reduced thioredoxin  (cytosol)
   Genes: ERR171270.contigs.RAST.CDS.2819 or ERR171270.contigs.RAST.CDS.2682 or ERR171270.contigs.RAST.CDS.102

Lipopolysaccharide biosynthesis
1. Glucosyltransferase IV, reversible, EC 2.4.1.-
   phosphate + Sucrose <-> D-Fructose + D-Glucose 1-phosphate  (cytosol)
   Genes: ERR171270.contigs.RAST.CDS.644

tRNA Charging
1. glutamyl-tRNA reductase, EC 1.2.1.70
   L-Glutamyl-tRNA(Glu) + H+ + NADPH -> L-Glutamate 1-semialdehyde + NADP+ + tRNA (Glu)  (cytosol)
   Genes: ERR171270.contigs.RAST.CDS.2537
2. Glutamyl-tRNA synthetase, EC 6.1.1.17
   ATP + L-glutamate + tRNA (Glu) -> AMP + L-Glutamyl-tRNA(Glu) + Diphosphate  (cytosol)
   Genes: ERR171270.contigs.RAST.CDS.1022

Miscellaneous
1. Carboxylic Acid Dissociation, EC 4.2.1.1
   CO2 + H2O <-> H+ + Bicarbonate  (cytosol)

Squalene and cholesterol synthesis
1. Isopentenyl-Diphosphate D-Isomerase, EC 5.3.3.2
   Isopentenyl diphosphate <-> Dimethylallyl diphosphate  (cytosol)
   Genes: ERR171270.contigs.RAST.CDS.750

Nitrogen metabolism
1. nitric oxide dioxygenase, EC 1.14.12.17
   NADH + 2 Nitric oxide + 2 O2 -> H+ + NAD+ + 2 Nitrate  (cytosol)
   Genes: ERR171270.contigs.RAST.CDS.2187
2. nitric oxide dioxygenase, EC 1.14.12.17
   NADPH + 2 Nitric oxide + 2 O2 -> H+ + NADP+ + 2 Nitrate  (cytosol)
   Genes: ERR171270.contigs.RAST.CDS.2187

Naphthalene degradation
1. Spore photoproduct lyase (EC 4.1.99.-)
   2-Methylnaphthalene + Fumarate -> Naphthyl-2-methyl-succinic acid  (cytosol)
   Genes: ERR171270.contigs.RAST.CDS.358

Oxidative phosphorylation
1. Inorganic Diphosphatase, EC 3.6.1.1
   H2O + Diphosphate -> H+ + 2 phosphate  (cytosol)
   Genes: ERR171270.contigs.RAST.CDS.2802 or ERR171270.contigs.RAST.CDS.1326

Plant polysaccharide degradation
1. raffinose hydrolyzing enzyme, EC 3.2.1.26
   H2O + Raffinose -> D-Fructose + Melibiose  (cytosol)
   Genes: ERR171270.contigs.RAST.CDS.540

Biosynthesis of siderophore group nonribosomal peptides
1. Isochorismate pyruvate-lyase (salicylate-forming), EC 4.1.99.-
   Isochorismate -> Pyruvate + Salicylic acid, o-Hydroxybenzoic acid  (cytosol)
   Genes: ERR171270.contigs.RAST.CDS.358

ROS detoxification
1. Superoxide Dismutase, EC 1.15.1.1
   2 H+ + 2 superoxide -> Hydrogen peroxide + O2  (cytosol)
   Genes: ERR171270.contigs.RAST.CDS.1984
2. hydrogen peroxide reductase (thioredoxin), EC 1.11.1.7
   Hydrogen peroxide + Reduced thioredoxin -> 2 H2O + Oxidized thioredoxin  (cytosol)
   Genes: ERR171270.contigs.RAST.CDS.2820 or ERR171270.contigs.RAST.CDS.2683